515619.6 (emmamglass/PATHGENN): Drug metabolism - cytochrome P450
Organism: Agathobacter rectalis ATCC 33656
6 reactions and 2 genes.
The model file names no subsystems; reactions are grouped by the subsystem or pathway that their identifiers have in BiGG, VMH, KEGG or MetaCyc, so a group may be only a fragment of its pathway.
The model names genes by KEGG entries, such as rrs:RoseRS_2594. These are probably homologs, not this organism's own genes.

reaction | equation | compartment | EC | gene rule | PMID
rxn12039_c: Demethylcitalopram:Oxygen Oxidoreductase(Deaminating)(Flavin-Containing) | Demethylcitalopram + H2O + O2 => Methanamine + Citalopram aldehyde + H2O2 | cytosol | 1.4.3.4 | rrs:RoseRS_2594 | -
rxn12038_c: Citalopram:oxygen oxidoreductase(deaminating)(flavin-containing) | Citalopram + H2O + O2 <=> (CH3)2NH + H2O2 + Citalopram aldehyde | cytosol | 1.4.3.4 | rrs:RoseRS_2594 | -
rxn11875_c: Didemethylcitalopram:Oxygen Oxidoreductase(Deaminating)(Flavin-Containing) | Didemethylcitalopram + H2O + O2 => NH3 + H2O2 + Citalopram aldehyde | cytosol | 1.4.3.4 | rrs:RoseRS_2594 | -
rxn11834_c: 2-phenyl-1,3-propanediol monocarbamate:NAD+ oxidoreductase | 2-Phenyl-1,3-propanediol monocarbamate + NAD <=> 3-Carbamoyl-2-phenylpropionaldehyde + NADH + H+ | cytosol | 1.1.1.1 | rme:Rmet_4943 | -
rxn11838_c: 4-hydroxy-5-phenyltetrahydro-1,3-oxazin-2-one:NAD+ oxidoreductase | 4-Hydroxy-5-phenyltetrahydro-1,3-oxazin-2-one + NAD => 5-Phenyl-1,3-oxazinane-2,4-dione + NADH + H+ | cytosol | 1.1.1.1 | rme:Rmet_4943 | -
rxn11809_c: alcophosphamide:NAD+ oxidoreductase | Aldophosphamide + NADH + H+ <=> Alcophosphamide + NAD | cytosol | 1.1.1.1 | rme:Rmet_4943 | -

Genes: rrs:RoseRS_2594, rme:Rmet_4943